model_modified (SysBioChalmers/EnzymeConstrained_humanModels): Tyrosine metabolism
Organism: Homo sapiens
12 reactions and 15 genes.

1. HMR_4681, EC 4.1.1.28
   phenylalanine -> CO2 + phenethylamine  (cytosol)
   Genes: DDC

2. HMR_4682, EC 1.4.3.4, 1.4.3.21
   H2O + O2 + phenethylamine -> H2O2 + NH3 + phenylacetaldehyde  (cytosol)
   Genes: MAOB or AOC3 or MAOA

3. HMR_4683, EC 1.2.1.5, 1.2.1.39
   H2O + NAD+ + phenylacetaldehyde -> H+ + NADH + phenylacetate  (cytosol)
   Genes: ALDH3B1 or ALDH3A1

4. HMR_4686, EC 1.2.1.5
   H+ + NADPH + phenylacetate <-> H2O + NADP+ + phenylacetaldehyde  (cytosol)
   Genes: ALDH3B1 or ALDH3A1

5. HMR_7689, EC 2.8.2.1
   dopamine + PAPS -> dopamine-3-O-sulfate + PAP  (cytosol)
   Genes: SULT1A1 or SULT1A2 or SULT1A4 or SULT1A3

6. HMR_8529, EC 1.4.3.6, 1.4.3.21, 1.4.3.22
   H2O + methylamine + O2 -> formaldehyde + H2O2 + NH3  (cytosol)
   Genes: AOC3

7. HMR_3935, EC 4.4.1.22
   formaldehyde + GSH <-> hydroxymethylglutathione  (cytosol)
   Genes: HMGCL

8. HMR_8530, EC 1.1.1.1
   formaldehyde + GSH + NAD+ <-> formylglutathione + H+ + NADH  (cytosol)
   Genes: ADHFE1 or ADH6 or ADH5 or ADH4

9. HMR_8534, EC 2.8.2.1
   PAPS + triiodothyronine -> 3,5,3-triiodothyronine-4-sulfate + PAP  (cytosol)
   Genes: SULT1A1 or SULT1A2 or SULT1A4 or SULT1A3

10. HMR_8535, EC 2.8.2.1
   PAPS + tyramine -> PAP + tyramine-O-sulfate  (cytosol)
   Genes: SULT1A1 or SULT1A2 or SULT1A4 or SULT1A3

11. HMR_4685, EC 1.2.1.5, 1.2.1.39
   H2O + NAD+ + phenylacetaldehyde -> H+ + NADH + phenylacetate  (mitochondria)
   Genes: ALDH3B1 or ALDH3A1

12. HMR_4687, EC 1.2.1.5
   H+ + NADPH + phenylacetate <-> H2O + NADP+ + phenylacetaldehyde  (mitochondria)
   Genes: ALDH3B1 or ALDH3A1